Tryptophan metabolism in Bifidobacterium bifidum PRL2010
Subsystem of AGORA2 Bifidobacterium bifidum PRL2010, a genome-scale metabolic model of Bifidobacterium bifidum PRL2010, version 2.01. It holds 9 reactions and 11 genes.

reaction | equation | compartment | EC | gene rule | PMID
ANS: anthranilate synthase | chorismate + L-glutamine -> anthranilate + L-glutamate + H+ + Pyruvate | cytosol | 4.1.3.27 | 702459.3.107_2.peg or 702459.3.1096_1.peg | -
ANPRT: anthranilate phosphoribosyltransferase | anthranilate + 5-Phospho-alpha-D-ribose 1-diphosphate -> Diphosphate + N-(5-Phospho-D-ribosyl)anthranilate | cytosol | 2.4.2.18 | 702459.3.1308_5.peg | -
PRAI: phosphoribosylanthranilate isomerase | N-(5-Phospho-D-ribosyl)anthranilate <-> 1-(2-Carboxyphenylamino)-1-deoxy-D-ribulose 5-phosphate | cytosol | 5.3.1.24 | 702459.3.552_7.peg | -
IGPS: indole-3-glycerol-phosphate synthase | 1-(2-Carboxyphenylamino)-1-deoxy-D-ribulose 5-phosphate + H+ -> C-(3-Indolyl)-glycerol 3-phosphate + CO2 + H2O | cytosol | 4.1.1.48 | 702459.3.1033_9_11.peg | -
TRPS1: tryptophan synthase (indoleglycerol phosphate) | C-(3-Indolyl)-glycerol 3-phosphate + L-serine -> Glyceraldehyde 3-phosphate + H2O + L-tryptophan | cytosol | 4.2.1.20 | 702459.3.1032_10.peg or 702459.3.1033_9_11.peg | -
TRPTA: tryptophan transaminase | 2-Oxoglutarate + L-tryptophan <-> L-glutamate + Indolepyruvate | cytosol | 2.6.1.27 | 702459.3.peg.548 | -
TRPS3: tryptophan synthase (indoleglycerol phosphate) | C-(3-Indolyl)-glycerol 3-phosphate -> Glyceraldehyde 3-phosphate + Indole | cytosol | 4.1.2.8, 4.2.1.20 | 702459.3.peg.1032 and 702459.6.peg.1047 | -
TRPS2: tryptophan synthase (indole) | Indole + L-serine -> H2O + L-tryptophan | cytosol | 4.2.1.122, 4.2.1.20 | 702459.3.peg.1032 and 702459.6.peg.1047 | -
ANS2: anthranilate synthase 2 | chorismate + Ammonium -> anthranilate + H2O + H+ + Pyruvate | cytosol | 4.1.3.27 | 702459.6.peg.108 and 702459.6.peg.1110 | -